AGORA2 Enterococcus faecium H17575: Methionine and cysteine metabolism
Organism: Enterococcus faecium H17575
12 reactions and 18 genes.

1. S-adenosylhomocysteine nucleosidase reversible (AHCYSNS_r), EC 3.2.2.9
   S-Adenosyl-L-homocysteine + Water <=> Adenine + S-Ribosyl-L-homocysteine  (cytosol)
   Genes: SIA_RS14205 and SIA_RS14205

2. S-ribosylhomocysteine cleavage enzyme (RHCCE), EC 4.4.1.21
   S-Ribosyl-L-homocysteine => 4,5-dihydroxy-2,3-pentanedione + L-homocysteine  (cytosol)
   Genes: SIA_RS14510

3. Cystathionine Beta-Synthase (CYSTS), EC 4.2.1.22
   L-homocysteine + L-serine => L-cystathionine + Water  (cytosol)
   Genes: 1157446.3.1381_5.peg or 1157446.3.2406_8.peg

4. Cystathionine G-Lyase (CYSTGL), EC 4.4.1.1
   L-cystathionine + Water => 2-Oxobutanoate + L-cysteine + Ammonium  (cytosol)
   Genes: SIA_RS14505

5. Cysteine Desulfhydrase (CYSDS), EC 4.4.1.1
   L-cysteine + Water => Hydrogen sulfide + Ammonium + Pyruvate  (cytosol)
   Genes: SIA_RS14505 or SIA_RS06675

6. cysteine synthase (CYSS), EC 2.5.1.47
   O-Acetyl-L-serine + Hydrogen sulfide => Acetate + L-cysteine + proton  (cytosol)
   Genes: 1157446.3.1381_5.peg or 1157446.3.2406_8.peg

7. cysteine synthase (Thiosulfate) (CYSS3r), EC 2.5.1.47
   O-Acetyl-L-serine + Reduced thioredoxin + thiosulfate(2-) <=> Acetate + L-cysteine + proton + Sulfite + Oxidized thioredoxin  (cytosol)
   Genes: SIA_RS09465

8. L-methionine-S-oxide reductase, reversible (METSOXR1r), EC 1.8.4.13, 1.8.4.14
   L-Methionine Sulfoxide + Reduced thioredoxin <=> Water + L-methionine + Oxidized thioredoxin  (cytosol)
   Genes: SIA_RS04640 or SIA_RS06905 or SIA_RS10360

9. Methionine Adenosyltransferase (METAT), EC 2.5.1.6
   ATP + Water + L-methionine => S-Adenosyl-L-methionine + hydrogenphosphate + Diphosphate  (cytosol)
   Genes: SIA_RS15670

10. 5 methyltetrahydropteroyltriglutamate homocysteine S methyltransferase (MTHPTGHM), EC 2.1.1.14
   5 Methyltetrahydropteroyltri L glutamate + L-homocysteine => L-methionine + Tetrahydropteroyltri L glutamate  (cytosol)
   Genes: 1157446.3.1088_20.peg or 1157446.3.2192_20.peg

11. Serine acetyltransferase (EC 2.3.1.30) (SERATi)
   Acetyl-CoA + L-serine => O-Acetyl-L-serine + Coenzyme A  (cytosol)
   Genes: 1157446.3.2399_3.peg or 1157446.3.845_2.peg or 1157446.3.866_1.peg

12. L-Serine Ammonia-Lyase Ec:4.3.1.17 (r0060)
   L-serine => Ammonium + Pyruvate  (cytosol)
   Genes: SIA_RS05715 and SIA_RS05720

Genes: SIA_RS14205, SIA_RS14505, SIA_RS06675, 1157446.3.1381_5.peg, 1157446.3.2406_8.peg, SIA_RS09465, SIA_RS15670, SIA_RS04640, SIA_RS06905, SIA_RS10360, 1157446.3.1088_20.peg, 1157446.3.2192_20.peg, SIA_RS14510, 1157446.3.2399_3.peg, 1157446.3.845_2.peg, 1157446.3.866_1.peg, SIA_RS05715, SIA_RS05720